Pathway: Streptomycin biosynthesis - Salmonella enterica subsp. enterica serovar Schwarzengrund
KEGG pathway sew00521
Organism: Salmonella enterica subsp. enterica serovar Schwarzengrund (Prokaryotes > Bacteria > Enterobacteria > Salmonella)
Genes are placed on KEGG's reference pathway by orthology. The organism may not use every step.
Class: Metabolism > Biosynthesis of other secondary metabolites

[dTDP-L-Rha biosynthesis, Glc-1P => dTDP-L-Rha (module M00793, complete in this genome)]
1. D-Glucose 1-phosphate => dTDP-glucose. dTTP + D-Glucose 1-phosphate <=> Diphosphate + dTDP-glucose (R02328, EC 2.7.7.24). Catalysed by glucose-1-phosphate thymidylyltransferase: rfbA (SeSA_A2328), rfbA (SeSA_A4134).
2. dTDP-glucose => dTDP-4-oxo-6-deoxy-D-glucose. dTDP-glucose <=> dTDP-4-oxo-6-deoxy-D-glucose + H2O (R06513, EC 4.2.1.46). Catalysed by dTDP-glucose 4,6-dehydratase: rfbB (SeSA_A2330), rfbB2 (SeSA_A4133).
3. dTDP-4-oxo-6-deoxy-D-glucose <=> dTDP-4-dehydro-beta-L-rhamnose (R06514, EC 5.1.3.13). Catalysed by dTDP-4-dehydrorhamnose 3,5-epimerase: rfbC (SeSA_A2327).
4. dTDP-4-dehydro-beta-L-rhamnose => dTDP-L-rhamnose. dTDP-L-rhamnose + NADP+ <=> dTDP-4-dehydro-beta-L-rhamnose + NADPH + H+ (R02777, EC 1.1.1.133). Catalysed by dTDP-4-dehydrorhamnose reductase: rfbD (SeSA_A2329).

[Further reactions]
* D-Glucose 1-phosphate <=> D-Glucose 6-phosphate (R08639, EC 5.4.2.2). Catalysed by phosphoglucomutase: pgm (SeSA_A0855).
* 1D-myo-Inositol 3-phosphate => myo-Inositol. 1D-myo-Inositol 3-phosphate + H2O <=> myo-Inositol + Orthophosphate (R01187, EC 3.1.3.25). Catalysed by myo-inositol-1(or 4)-monophosphatase: suhB (SeSA_A2787).
* D-Glucose => D-Glucose 6-phosphate. ATP + D-Glucose <=> ADP + D-Glucose 6-phosphate (R00299, EC 2.7.1.2). Catalysed by glucokinase: glk (SeSA_A2636).

[Modules complete in this genome]
* dTDP-L-Rha biosynthesis, Glc-1P => dTDP-L-Rha (M00793)
